One subsystem of AGORA2 Staphylococcus aureus M0565, a genome-scale metabolic model of Staphylococcus aureus M0565, version 2.01: 8 reactions and 8 genes.

1. L-alanine dehydrogenase, EC 1.4.1.1
   L-alanine + H2O + NAD+ -> H+ + NADH + Ammonium + Pyruvate  (cytosol)
   Genes: 1158687.3.1327.peg or 1158687.3.1605.peg

2. Alanine Racemase, EC 5.1.1.1
   L-alanine <-> D-alanine  (cytosol)
   Genes: 1158687.3.1989.peg

3. D-alanine--D-alanine ligase (EC 6.3.2.4)
   2 D-alanine + ATP -> ADP + D-Alanyl-D-alanine + H+ + phosphate  (cytosol)

4. Argininosuccinate Lyase, EC 4.3.2.1
   N(omega)-(L-Arginino)succinate <-> L-arginine + Fumarate  (cytosol)
   Genes: 1158687.3.1840_25.peg or 1158687.3.845_26.peg

5. Argininosuccinate Synthase, EC 6.3.4.5
   L-aspartate + ATP + L-citrulline -> AMP + N(omega)-(L-Arginino)succinate + H+ + Diphosphate  (cytosol)
   Genes: 1158687.3.846_23.peg

6. Asparagine Synthase (Glutamine-Hydrolysing), EC 6.3.5.4
   L-aspartate + ATP + L-glutamine + H2O -> AMP + L-asparagine + L-glutamate + H+ + Diphosphate  (cytosol)

7. L-Asparagine Amidohydrolase / Cyanoamino Acid Metabolism / Nitrogen Metabolism Ec:3.5.1.1 Ec:3.5.1.38
   L-asparagine + H2O -> L-aspartate + Ammonium  (cytosol)
   Genes: 1158687.3.1366_15.peg

8. Aspartate Transaminase, EC 2.6.1.1
   2-Oxoglutarate + L-aspartate <-> L-glutamate + Oxaloacetate  (cytosol)
   Genes: 1158687.3.1869.peg

Genes: 1158687.3.1327.peg, 1158687.3.1605.peg, 1158687.3.1989.peg, 1158687.3.1840_25.peg, 1158687.3.845_26.peg, 1158687.3.846_23.peg, 1158687.3.1869.peg, 1158687.3.1366_15.peg

Subsystem: Alanine and aspartate metabolism